EX_glcn_e10.0-EX_tyr__L_e15.0Context_Model (extrevaro/e-merlin): Transport, Outer Membrane Porin (part 1 of 2)
Organism: Escherichia coli str. K-12 substr. MG1655
270 reactions and 7 genes.
The model file names no subsystems; reactions are grouped by the subsystem or pathway that their identifiers have in BiGG, VMH, KEGG or MetaCyc, so a group may be only a fragment of its pathway.

1. (R)-Propane-1,2-diol transport via diffusion (extracellular to periplasm) (12PPDRtex)
   (R)-Propane-1,2-diol [extracellular space] ⇌ (R)-Propane-1,2-diol [periplasm]
   Genes: phoE [b0241] or ompF [b0929] or ompN [b1377] or ompC [b2215]

2. (S)-Propane-1,2-diol transport via diffusion (extracellular to periplasm) (12PPDStex)
   (S)-Propane-1,2-diol [extracellular space] ⇌ (S)-Propane-1,2-diol [periplasm]
   Genes: phoE [b0241] or ompF [b0929] or ompN [b1377] or ompC [b2215]

3. 23cAMP transport via diffusion (extracellular to periplasm) (23CAMPtex)
   2',3'-Cyclic AMP [extracellular space] ⇌ 2',3'-Cyclic AMP [periplasm]
   Genes: phoE [b0241] or ompF [b0929] or ompN [b1377] or ompC [b2215]

4. 23cCMP transport via diffusion (extracellular to periplasm) (23CCMPtex)
   2',3'-Cyclic CMP [extracellular space] ⇌ 2',3'-Cyclic CMP [periplasm]
   Genes: phoE [b0241] or ompF [b0929] or ompN [b1377] or ompC [b2215]

5. 23cGMP transport via diffusion (extracellular to periplasm) (23CGMPtex)
   2',3'-Cyclic GMP [extracellular space] ⇌ 2',3'-Cyclic GMP [periplasm]
   Genes: phoE [b0241] or ompF [b0929] or ompN [b1377] or ompC [b2215]

6. 23cUMP transport via diffusion (extracellular to periplasm) (23CUMPtex)
   2',3'-Cyclic UMP [extracellular space] ⇌ 2',3'-Cyclic UMP [periplasm]
   Genes: phoE [b0241] or ompF [b0929] or ompN [b1377] or ompC [b2215]

7. 2,3-diaminopropionate transport via diffusion (23DAPPAtex)
   2,3-diaminopropionate [extracellular space] ⇌ 2,3-diaminopropionate [periplasm]
   Genes: phoE [b0241] or ompF [b0929] or ompN [b1377] or ompC [b2215]

8. Meso-2,6-Diaminoheptanedioate transport via diffusion (extracellular to periplasm) (26DAHtex)
   Meso-2,6-Diaminoheptanedioate [extracellular space] ⇌ Meso-2,6-Diaminoheptanedioate [periplasm]
   Genes: phoE [b0241] or ompF [b0929] or ompN [b1377] or ompC [b2215]

9. Dihydroxyphenylacetaldehyde transport via diffusion (extracellular to periplasm) (34dhpactex)
   3,4-Dihydroxyphenylacetaldehyde [extracellular space] ⇌ 3,4-Dihydroxyphenylacetaldehyde [periplasm]
   Genes: phoE [b0241] or ompF [b0929] or ompN [b1377] or ompC [b2215]

10. 3AMP transport via diffusion (extracellular to periplasm) (3AMPtex)
   3 AMP C10H12N5O7P [extracellular space] ⇌ 3 AMP C10H12N5O7P [periplasm]
   Genes: phoE [b0241] or ompF [b0929] or ompN [b1377] or ompC [b2215]

11. 3CMP transport via diffusion (extracellular to periplasm) (3CMPtex)
   3 CMP C9H12N3O8P [extracellular space] ⇌ 3 CMP C9H12N3O8P [periplasm]
   Genes: phoE [b0241] or ompF [b0929] or ompN [b1377] or ompC [b2215]

12. 3GMP transport via diffusion (extracellular to periplasm) (3GMPtex)
   Guanosine 3 phosphate C10H12N5O8P [extracellular space] ⇌ Guanosine 3 phosphate C10H12N5O8P [periplasm]
   Genes: phoE [b0241] or ompF [b0929] or ompN [b1377] or ompC [b2215]

13. 5-Methylthio-D-ribose transport via proton diffusion (extracellular to periplasm) (5MTRtex)
   5-Methylthio-D-ribose [extracellular space] ⇌ 5-Methylthio-D-ribose [periplasm]
   Genes: phoE [b0241] or ompF [b0929] or ompN [b1377] or ompC [b2215]

14. 4-aminobutyrate transport via diffusion (extracellular to periplasm) (ABUTtex)
   4-Aminobutanoate [extracellular space] ⇌ 4-Aminobutanoate [periplasm]
   Genes: phoE [b0241] or ompF [b0929] or ompN [b1377] or ompC [b2215]

15. 3-hydroxypropionate transport via diffusion (extracellular to periplasm) (3HPPtex)
   3-Hydroxypropanoate [extracellular space] ⇌ 3-Hydroxypropanoate [periplasm]
   Genes: phoE [b0241] or ompF [b0929] or ompN [b1377] or ompC [b2215]

16. Acetoacetate transport via diffusion (extracellular to periplasm) (ACACtex)
   Acetoacetate [extracellular space] ⇌ Acetoacetate [periplasm]
   Genes: phoE [b0241] or ompF [b0929] or ompN [b1377] or ompC [b2215]

17. Acetaldehyde transport via diffusion (extracellular to periplasm) (ACALDtex)
   Acetaldehyde [extracellular space] ⇌ Acetaldehyde [periplasm]
   Genes: phoE [b0241] or ompF [b0929] or ompN [b1377] or ompC [b2215]

18. N-acetyl-D-galactosamine 1-phosphate transport via diffusion (extracellular to periplasm) (ACGAL1Ptex)
   N-Acetyl-D-galactosamine 1-phosphate [extracellular space] ⇌ N-Acetyl-D-galactosamine 1-phosphate [periplasm]
   Genes: phoE [b0241] or ompF [b0929] or ompN [b1377] or ompC [b2215]

19. N-acetyl-D-galactosamine transport via diffusion (extracellular to periplasm) (ACGALtex)
   N-Acetyl-D-galactosamine [extracellular space] ⇌ N-Acetyl-D-galactosamine [periplasm]
   Genes: phoE [b0241] or ompF [b0929] or ompN [b1377] or ompC [b2215]

20. N-acetyl-D-glucosamine 1-phosphate transport via diffusion (extracellular to periplasm) (ACGAM1Ptex)
   N-Acetyl-D-glucosamine 1-phosphate [extracellular space] ⇌ N-Acetyl-D-glucosamine 1-phosphate [periplasm]
   Genes: phoE [b0241] or ompF [b0929] or ompN [b1377] or ompC [b2215]

21. N-Acetyl-D-glucosamine transport via diffusion (extracellular to periplasm) (ACGAtex)
   N-Acetyl-D-glucosamine [extracellular space] ⇌ N-Acetyl-D-glucosamine [periplasm]
   Genes: phoE [b0241] or ompF [b0929] or ompN [b1377] or ompC [b2215]

22. N-acetyl-D-mannosamine transport via diffusion (extracellular to periplasm) (ACMANAtex)
   N-Acetyl-D-mannosamine [extracellular space] ⇌ N-Acetyl-D-mannosamine [periplasm]
   Genes: phoE [b0241] or ompF [b0929] or ompN [b1377] or ompC [b2215]

23. N-acetylmuramate transport via diffusion (extracellular to periplasm) (ACMUMtex)
   N-Acetylmuramate [extracellular space] → N-Acetylmuramate [periplasm]
   Genes: phoE [b0241] or ompF [b0929] or ompN [b1377] or ompC [b2215]

24. LalaDgluMdap (tripeptide) transport via diffusion (extracellular to periplasm) (3PEPTtex)
   L-alanine-D-glutamate-meso-2,6-diaminoheptanedioate [extracellular space] ⇌ L-alanine-D-glutamate-meso-2,6-diaminoheptanedioate [periplasm]
   Genes: phoE [b0241] or ompF [b0929] or ompN [b1377] or ompC [b2215]

25. 3UMP transport via diffusion (extracellular to periplasm) (3UMPtex)
   3 UMP C9H11N2O9P [extracellular space] ⇌ 3 UMP C9H11N2O9P [periplasm]
   Genes: phoE [b0241] or ompF [b0929] or ompN [b1377] or ompC [b2215]

26. 4-hydroxyphenylacetaldehyde transport via diffusion (extracellular to periplasm) (4HOXPACDtex)
   4-Hydroxyphenylacetaldehyde [extracellular space] ⇌ 4-Hydroxyphenylacetaldehyde [periplasm]
   Genes: phoE [b0241] or ompF [b0929] or ompN [b1377] or ompC [b2215]

27. LalaDgluMdapDala (pentapeptide) transport via diffusion (extracellular to periplasm) (4PEPTtex)
   L-alanine-D-glutamate-meso-2,6-diaminoheptanedioate-D-alanine [extracellular space] ⇌ L-alanine-D-glutamate-meso-2,6-diaminoheptanedioate-D-alanine [periplasm]
   Genes: phoE [b0241] or ompF [b0929] or ompN [b1377] or ompC [b2215]

28. 5-Dehydro-D-gluconate transport via diffusion (extracellular to periplasm) (5DGLCNtex)
   5-Dehydro-D-gluconate [extracellular space] ⇌ 5-Dehydro-D-gluconate [periplasm]
   Genes: phoE [b0241] or ompF [b0929] or ompN [b1377] or ompC [b2215]

29. Agmatine transport via diffusion (extracellular to periplasm) (AGMtex)
   Agmatine [extracellular space] ⇌ Agmatine [periplasm]
   Genes: phoE [b0241] or ompF [b0929] or ompN [b1377] or ompC [b2215]

30. O-Acetyl-L-serine transport via diffusion (extracellular to periplasm) (ACSERtex)
   O-Acetyl-L-serine [extracellular space] ⇌ O-Acetyl-L-serine [periplasm]
   Genes: phoE [b0241] or ompF [b0929] or ompN [b1377] or ompC [b2215]

31. Acetate transport via diffusion (extracellular to periplasm) (ACtex)
   Acetate [extracellular space] ⇌ Acetate [periplasm]
   Genes: phoE [b0241] or ompF [b0929] or ompN [b1377] or ompC [b2215]

32. Alpha-ketoglutarate transport via diffusion (extracellular to periplasm) (AKGtex)
   2-Oxoglutarate [extracellular space] ⇌ 2-Oxoglutarate [periplasm]
   Genes: phoE [b0241] or ompF [b0929] or ompN [b1377] or ompC [b2215]

33. Adenine transport via diffusion (extracellular to periplasm) (ADEtex)
   Adenine [extracellular space] ⇌ Adenine [periplasm]
   Genes: phoE [b0241] or ompF [b0929] or ompN [b1377] or ompC [b2215]

34. D-alanyl-D-alanine (DalaDala) transport via diffusion (extracellular to periplasm) (ALAALAtex)
   D-Alanyl-D-alanine [extracellular space] ⇌ D-Alanyl-D-alanine [periplasm]
   Genes: phoE [b0241] or ompF [b0929] or ompN [b1377] or ompC [b2215]

35. L-alanine transport via diffusion (extracellular to periplasm) (ALAtex)
   L-Alanine [extracellular space] ⇌ L-Alanine [periplasm]
   Genes: phoE [b0241] or ompF [b0929] or ompN [b1377] or ompC [b2215]

36. Allantoin transport via diffusion (extracellular to periplasm) (ALLTNtex)
   Allantoin [extracellular space] ⇌ Allantoin [periplasm]
   Genes: phoE [b0241] or ompF [b0929] or ompN [b1377] or ompC [b2215]

37. Allose transport via diffusion (extracellular to periplasm) (ALLtex)
   D-Allose [extracellular space] ⇌ D-Allose [periplasm]
   Genes: phoE [b0241] or ompF [b0929] or ompN [b1377] or ompC [b2215]

38. L-ascorbate transport via diffusion (extracellular to periplasm) (ASCBtex)
   L-Ascorbate [extracellular space] ⇌ L-Ascorbate [periplasm]
   Genes: phoE [b0241] or ompF [b0929] or ompN [b1377] or ompC [b2215]

39. L-asparagine transport via diffusion (extracellular to periplasm) (ASNtex)
   L-Asparagine [extracellular space] ⇌ L-Asparagine [periplasm]
   Genes: phoE [b0241] or ompF [b0929] or ompN [b1377] or ompC [b2215]

40. Arsenite transport via diffusion (extracellular to periplasm) (ASO3tex)
   Arsenite [extracellular space] ⇌ Arsenite [periplasm]
   Genes: phoE [b0241] or ompF [b0929] or ompN [b1377] or ompC [b2215]

41. AMP transport via diffusion (extracellular to periplasm) (AMPtex)
   AMP C10H12N5O7P [extracellular space] ⇌ AMP C10H12N5O7P [periplasm]
   Genes: phoE [b0241] or ompF [b0929] or ompN [b1377] or ompC [b2215]

42. GlcNAc-anhMurNAc transport via diffusion (extracellular to periplasm) (ANHGMtex)
   N-Acetyl-D-glucosamine(anhydrous)N-Acetylmuramic acid [extracellular space] ⇌ N-Acetyl-D-glucosamine(anhydrous)N-Acetylmuramic acid [periplasm]
   Genes: phoE [b0241] or ompF [b0929] or ompN [b1377] or ompC [b2215]

43. L-aspartate transport via diffusion (extracellular to periplasm) (ASPtex)
   L-Aspartate [extracellular space] ⇌ L-Aspartate [periplasm]
   Genes: phoE [b0241] or ompF [b0929] or ompN [b1377] or ompC [b2215]

44. Cadmium (Cd+2) transport via diffusion (extracellular to periplasm) (CD2tex)
   Cadmium [extracellular space] ⇌ Cadmium [periplasm]
   Genes: phoE [b0241] or ompF [b0929] or ompN [b1377] or ompC [b2215]

45. Beta-alanine transport via diffusion (extracellular to periplasm) (BALAtex)
   Beta-Alanine [extracellular space] ⇌ Beta-Alanine [periplasm]
   Genes: phoE [b0241] or ompF [b0929] or ompN [b1377] or ompC [b2215]

46. Biotin transport via diffusion (extracellular to periplasm) (BTNtex)
   Biotin [extracellular space] ⇌ Biotin [periplasm]
   Genes: phoE [b0241] or ompF [b0929] or ompN [b1377] or ompC [b2215]

47. Butanesulfonate transport via diffusion (extracellular to periplasm) (BUTSO3tex)
   Butanesulfonate [extracellular space] ⇌ Butanesulfonate [periplasm]
   Genes: phoE [b0241] or ompF [b0929] or ompN [b1377] or ompC [b2215]

48. L-Cysteinylglycine transport via diffusion (extracellular to periplasm) (CGLYtex)
   Cys Gly C5H10N2O3S [extracellular space] ⇌ Cys Gly C5H10N2O3S [periplasm]
   Genes: phoE [b0241] or ompF [b0929] or ompN [b1377] or ompC [b2215]

49. Choline transport via diffusion (extracellular to periplasm) (CHLtex)
   Choline C5H14NO [extracellular space] ⇌ Choline C5H14NO [periplasm]
   Genes: phoE [b0241] or ompF [b0929] or ompN [b1377] or ompC [b2215]

50. Butyrate transport via diffusion (extracellular to periplasm) (BUTtex)
   Butyrate (n-C4:0) [extracellular space] ⇌ Butyrate (n-C4:0) [periplasm]
   Genes: phoE [b0241] or ompF [b0929] or ompN [b1377] or ompC [b2215]

51. Calcium (Ca+2) transport via diffusion (extracellular to periplasm) (CA2tex), EC 3.6.3.8
   Calcium [extracellular space] ⇌ Calcium [periplasm]
   Genes: phoE [b0241] or ompF [b0929] or ompN [b1377] or ompC [b2215]

52. Chitobiose transport via diffusion (extracellular to periplasm) (CHTBStex)
   N,N'-diacetylchitobiose [extracellular space] ⇌ N,N'-diacetylchitobiose [periplasm]
   Genes: phoE [b0241] or ompF [b0929] or ompN [b1377] or ompC [b2215]

53. Citrate transport via diffusion (extracellular to periplasm) (CITtex)
   Citrate [extracellular space] ⇌ Citrate [periplasm]
   Genes: phoE [b0241] or ompF [b0929] or ompN [b1377] or ompC [b2215]

54. Chloride (Cl-1) transport via diffusion (extracellular to periplasm) (CLtex)
   Chloride [extracellular space] ⇌ Chloride [periplasm]
   Genes: phoE [b0241] or ompF [b0929] or ompN [b1377] or ompC [b2215]

55. CMP transport via diffusion (extracellular to periplasm) (CMPtex)
   CMP C9H12N3O8P [extracellular space] ⇌ CMP C9H12N3O8P [periplasm]
   Genes: phoE [b0241] or ompF [b0929] or ompN [b1377] or ompC [b2215]

56. Chloramphenicol transport via diffusion (extracellular to periplasm) (CMtex)
   Chloramphenicol [extracellular space] ⇌ Chloramphenicol [periplasm]
   Genes: phoE [b0241] or ompF [b0929] or ompN [b1377] or ompC [b2215]

57. CO2 transport via diffusion (extracellular to periplasm) (CO2tex)
   CO2 [extracellular space] ⇌ CO2 [periplasm]
   Genes: phoE [b0241] or ompF [b0929] or ompN [b1377] or ompC [b2215]

58. Cobalt (Co+2) transport via diffusion (extracellular to periplasm) (COBALT2tex)
   Co2+ [extracellular space] ⇌ Co2+ [periplasm]
   Genes: phoE [b0241] or ompF [b0929] or ompN [b1377] or ompC [b2215]

59. Cyanide transport via diffusion (extracellular to periplasm) (CYANtex)
   Hydrogen cyanide [extracellular space] ⇌ Hydrogen cyanide [periplasm]
   Genes: phoE [b0241] or ompF [b0929] or ompN [b1377] or ompC [b2215]

60. Cyanate transport via diffusion (extracellular to periplasm) (CYNTtex)
   Cyanate [extracellular space] ⇌ Cyanate [periplasm]
   Genes: phoE [b0241] or ompF [b0929] or ompN [b1377] or ompC [b2215]

61. D-cysteine transport via diffusion (extracellular to periplasm) (CYSDtex)
   D-Cysteine [extracellular space] ⇌ D-Cysteine [periplasm]
   Genes: phoE [b0241] or ompF [b0929] or ompN [b1377] or ompC [b2215]

62. L-cysteine transport via diffusion (extracellular to periplasm) (CYStex)
   L-Cysteine [extracellular space] ⇌ L-Cysteine [periplasm]
   Genes: phoE [b0241] or ompF [b0929] or ompN [b1377] or ompC [b2215]

63. D-carnitine transport via diffusion (extracellular to periplasm) (CRNDtex)
   D-Carnitine [extracellular space] ⇌ D-Carnitine [periplasm]
   Genes: phoE [b0241] or ompF [b0929] or ompN [b1377] or ompC [b2215]

64. L-carnitine transport via diffusion (extracellular to periplasm) (CRNtex)
   L-Carnitine [extracellular space] ⇌ L-Carnitine [periplasm]
   Genes: phoE [b0241] or ompF [b0929] or ompN [b1377] or ompC [b2215]

65. Cytidine transport via diffusion (extracellular to periplasm) (CYTDtex)
   Cytidine [extracellular space] ⇌ Cytidine [periplasm]
   Genes: phoE [b0241] or ompF [b0929] or ompN [b1377] or ompC [b2215]

66. Cytosine transport via diffusion (extracellular to periplasm) (CSNtex)
   Cytosine [extracellular space] ⇌ Cytosine [periplasm]
   Genes: phoE [b0241] or ompF [b0929] or ompN [b1377] or ompC [b2215]

67. D-lactate transport via diffusion (extracellular to periplasm) (D_LACtex)
   D-Lactate [extracellular space] ⇌ D-Lactate [periplasm]
   Genes: phoE [b0241] or ompF [b0929] or ompN [b1377] or ompC [b2215]

68. Copper (Cu+2) transport via diffusion (extracellular to periplasm) (CU2tex)
   Copper [extracellular space] ⇌ Copper [periplasm]
   Genes: phoE [b0241] or ompF [b0929] or ompN [b1377] or ompC [b2215]

69. Copper (Cu+1) transport via diffusion (extracellular to periplasm) (CUtex)
   Cu+ [extracellular space] ⇌ Cu+ [periplasm]
   Genes: phoE [b0241] or ompF [b0929] or ompN [b1377] or ompC [b2215]

70. D-Alanine transport via diffusion (extracellular to periplasm) (DALAtex)
   D-Alanine [extracellular space] ⇌ D-Alanine [periplasm]
   Genes: phoE [b0241] or ompF [b0929] or ompN [b1377] or ompC [b2215]

71. DAMP transport via diffusion (extracellular to periplasm) (DAMPtex)
   DAMP C10H12N5O6P [extracellular space] ⇌ DAMP C10H12N5O6P [periplasm]
   Genes: phoE [b0241] or ompF [b0929] or ompN [b1377] or ompC [b2215]

72. 2-dehydro-3-deoxy-D-gluconate transport via diffusion (extracellular to periplasm) (DDGLCNtex)
   2-Dehydro-3-deoxy-D-gluconate [extracellular space] ⇌ 2-Dehydro-3-deoxy-D-gluconate [periplasm]
   Genes: phoE [b0241] or ompF [b0929] or ompN [b1377] or ompC [b2215]

73. 1,5-Diaminopentane transport via diffusion (extracellular to periplasm) (DAPtex)
   1,5-Diaminopentane [extracellular space] ⇌ 1,5-Diaminopentane [periplasm]
   Genes: phoE [b0241] or ompF [b0929] or ompN [b1377] or ompC [b2215]

74. DGMP transport via diffusion (extracellular to periplasm) (DGMPtex)
   DGMP C10H12N5O7P [extracellular space] ⇌ DGMP C10H12N5O7P [periplasm]
   Genes: phoE [b0241] or ompF [b0929] or ompN [b1377] or ompC [b2215]

75. Deoxyguanosine transport via diffusion (extracellular to periplasm) (DGSNtex)
   Deoxyguanosine [extracellular space] ⇌ Deoxyguanosine [periplasm]
   Genes: phoE [b0241] or ompF [b0929] or ompN [b1377] or ompC [b2215]

76. Arbutin transport via diffusion (extracellular to periplasm) (ARBTtex)
   Arbutin C12H16O7 [extracellular space] → Arbutin C12H16O7 [periplasm]
   Genes: phoE [b0241] or ompF [b0929] or ompN [b1377] or ompC [b2215]

77. Decanoate transport via diffusion (extracellular to periplasm) (DCAtex)
   Decanoate (n-C10:0) [extracellular space] ⇌ Decanoate (n-C10:0) [periplasm]
   Genes: phoE [b0241] or ompF [b0929] or ompN [b1377] or ompC [b2215]

78. Dihydroxyacetone transport via diffusion (extracellular to periplasm) (DHAtex)
   Dihydroxyacetone [extracellular space] ⇌ Dihydroxyacetone [periplasm]
   Genes: phoE [b0241] or ompF [b0929] or ompN [b1377] or ompC [b2215]

79. DCMP transport via diffusion (extracellular to periplasm) (DCMPtex)
   DCMP C9H12N3O7P [extracellular space] ⇌ DCMP C9H12N3O7P [periplasm]
   Genes: phoE [b0241] or ompF [b0929] or ompN [b1377] or ompC [b2215]

80. L-arabinose transport via diffusion (extracellular to periplasm) (ARBtex)
   L-Arabinose [extracellular space] ⇌ L-Arabinose [periplasm]
   Genes: phoE [b0241] or ompF [b0929] or ompN [b1377] or ompC [b2215]

81. Dopamine transport via diffusion (extracellular to periplasm) (DOPAtex)
   Dopamine [extracellular space] ⇌ Dopamine [periplasm]
   Genes: phoE [b0241] or ompF [b0929] or ompN [b1377] or ompC [b2215]

82. Doxorubicin transport via diffusion (extracellular to periplasm) (DOXRBCNtex)
   Doxorubicin [extracellular space] ⇌ Doxorubicin [periplasm]
   Genes: phoE [b0241] or ompF [b0929] or ompN [b1377] or ompC [b2215]

83. D-serine transport via diffusion (extracellular to periplasm) (DSERtex)
   D-Serine [extracellular space] ⇌ D-Serine [periplasm]
   Genes: phoE [b0241] or ompF [b0929] or ompN [b1377] or ompC [b2215]

84. DIMP transport via diffusion (extracellular to periplasm) (DIMPtex)
   DIMP C10H12N4O7P [extracellular space] ⇌ DIMP C10H12N4O7P [periplasm]
   Genes: phoE [b0241] or ompF [b0929] or ompN [b1377] or ompC [b2215]

85. Deoxyinosine transport via diffusion (extracellular to periplasm) (DINStex)
   Deoxyinosine [extracellular space] ⇌ Deoxyinosine [periplasm]
   Genes: phoE [b0241] or ompF [b0929] or ompN [b1377] or ompC [b2215]

86. DTMP transport via diffusion (extracellular to periplasm) (DTMPtex)
   DTMP C10H13N2O8P [extracellular space] ⇌ DTMP C10H13N2O8P [periplasm]
   Genes: phoE [b0241] or ompF [b0929] or ompN [b1377] or ompC [b2215]

87. DUMP transport via diffusion (extracellular to periplasm) (DUMPtex)
   DUMP C9H11N2O8P [extracellular space] ⇌ DUMP C9H11N2O8P [periplasm]
   Genes: phoE [b0241] or ompF [b0929] or ompN [b1377] or ompC [b2215]

88. L-arginine transport via diffusion (extracellular to periplasm) (ARGtex)
   L-Arginine [extracellular space] ⇌ L-Arginine [periplasm]
   Genes: phoE [b0241] or ompF [b0929] or ompN [b1377] or ompC [b2215]

89. Dimethyl sulfoxide transport via diffusion (extracellular to periplasm) (DMSOtex)
   Dimethyl sulfoxide [extracellular space] ⇌ Dimethyl sulfoxide [periplasm]
   Genes: phoE [b0241] or ompF [b0929] or ompN [b1377] or ompC [b2215]

90. Dimethyl sulfide transport via diffusion (extracellular to periplasm) (DMStex)
   Dimethyl sulfide [extracellular space] ⇌ Dimethyl sulfide [periplasm]
   Genes: phoE [b0241] or ompF [b0929] or ompN [b1377] or ompC [b2215]

91. Ethanolamine transport via diffusion (extracellular) (ETHAtex)
   Ethanolamine [extracellular space] ⇌ Ethanolamine [periplasm]
   Genes: phoE [b0241] or ompF [b0929] or ompN [b1377] or ompC [b2215]

92. Ethanesulfonate transport via diffusion (extracellular to periplasm) (ETHSO3tex)
   Ethanesulfonate [extracellular space] ⇌ Ethanesulfonate [periplasm]
   Genes: phoE [b0241] or ompF [b0929] or ompN [b1377] or ompC [b2215]

93. Ethanol transport via diffusion (extracellular to periplasm) (ETOHtex)
   Ethanol [extracellular space] ⇌ Ethanol [periplasm]
   Genes: phoE [b0241] or ompF [b0929] or ompN [b1377] or ompC [b2215]

94. Fructose 6-phosphate transport via diffusion (extracellular to periplasm) (F6Ptex)
   D-Fructose 6-phosphate [extracellular space] ⇌ D-Fructose 6-phosphate [periplasm]
   Genes: phoE [b0241] or ompF [b0929] or ompN [b1377] or ompC [b2215]

95. Formate transport via diffusion (extracellular to periplasm) (FORtex)
   Formate [extracellular space] ⇌ Formate [periplasm]
   Genes: phoE [b0241] or ompF [b0929] or ompN [b1377] or ompC [b2215]

96. Fructoselysine transporter via diffusion (extracellular) (FRULYStex)
   Fructoselysine [extracellular space] ⇌ Fructoselysine [periplasm]
   Genes: phoE [b0241] or ompF [b0929] or ompN [b1377] or ompC [b2215]

97. D-fructuronate transport via diffusion (extracellular) (FRUURtex)
   D-Fructuronate [extracellular space] ⇌ D-Fructuronate [periplasm]
   Genes: phoE [b0241] or ompF [b0929] or ompN [b1377] or ompC [b2215]

98. D-fructose transport via diffusion (extracellular to periplasm) (FRUtex)
   D-Fructose [extracellular space] ⇌ D-Fructose [periplasm]
   Genes: phoE [b0241] or ompF [b0929] or ompN [b1377] or ompC [b2215]

99. L-fucose transport via diffusion (extracellular to periplasm) (FUCtex)
   L-Fucose [extracellular space] ⇌ L-Fucose [periplasm]
   Genes: phoE [b0241] or ompF [b0929] or ompN [b1377] or ompC [b2215]

100. Fumarate transport via diffusion (extracellular to periplasm) (FUMtex)
   Fumarate [extracellular space] ⇌ Fumarate [periplasm]
   Genes: phoE [b0241] or ompF [b0929] or ompN [b1377] or ompC [b2215]

101. Fusidic acid transport via diffusion (extracellular to periplasm) (FUSAtex)
   Fusidic acid [extracellular space] ⇌ Fusidic acid [periplasm]
   Genes: phoE [b0241] or ompF [b0929] or ompN [b1377] or ompC [b2215]

102. D-glucose 1-phosphate transport via diffusion (G1Ptex)
   D-Glucose 1-phosphate [extracellular space] ⇌ D-Glucose 1-phosphate [periplasm]
   Genes: phoE [b0241] or ompF [b0929] or ompN [b1377] or ompC [b2215]

103. Formaldehyde transport via diffusion (extracellular to periplasm) (FALDtex)
   Formaldehyde [extracellular space] ⇌ Formaldehyde [periplasm]
   Genes: phoE [b0241] or ompF [b0929] or ompN [b1377] or ompC [b2215]

104. Glycero-3-phosphocholine transport via diffusion (extracellular to periplasm) (G3PCtex)
   Sn-Glycero-3-phosphocholine [extracellular space] ⇌ Sn-Glycero-3-phosphocholine [periplasm]
   Genes: phoE [b0241] or ompF [b0929] or ompN [b1377] or ompC [b2215]

105. Glycero-3-phosphoethanolamine transport via diffusion (extracellular to periplasm) (G3PEtex)
   Sn-Glycero-3-phosphoethanolamine [extracellular space] ⇌ Sn-Glycero-3-phosphoethanolamine [periplasm]
   Genes: phoE [b0241] or ompF [b0929] or ompN [b1377] or ompC [b2215]

106. Glycerophoglycerol transport via diffusion (extracellular to periplasm) (G3PGtex)
   Glycerophosphoglycerol [extracellular space] ⇌ Glycerophosphoglycerol [periplasm]
   Genes: phoE [b0241] or ompF [b0929] or ompN [b1377] or ompC [b2215]

107. Glycero-3-phospho-1-inositol transport via diffusion (extracellular to periplasm) (G3PItex)
   Sn-Glycero-3-phospho-1-inositol [extracellular space] ⇌ Sn-Glycero-3-phospho-1-inositol [periplasm]
   Genes: phoE [b0241] or ompF [b0929] or ompN [b1377] or ompC [b2215]

108. Glycerophosphserine transport via diffusion (extracellular to periplasm) (G3PStex)
   Glycerophosphoserine [extracellular space] ⇌ Glycerophosphoserine [periplasm]
   Genes: phoE [b0241] or ompF [b0929] or ompN [b1377] or ompC [b2215]

109. Iron (II) transport via diffusion (extracellular to periplasm) (FE2tex)
   Fe2+ [extracellular space] ⇌ Fe2+ [periplasm]
   Genes: phoE [b0241] or ompF [b0929] or ompN [b1377] or ompC [b2215]

110. Glucose 6-phosphate transport via diffusion (extracellular to periplasm) (G6Ptex)
   D-Glucose 6-phosphate [extracellular space] ⇌ D-Glucose 6-phosphate [periplasm]
   Genes: phoE [b0241] or ompF [b0929] or ompN [b1377] or ompC [b2215]

111. D-galactose 1-phosphate transport via diffusion (extracellular to periplasm) (GAL1Ptex)
   Alpha-D-Galactose 1-phosphate [extracellular space] ⇌ Alpha-D-Galactose 1-phosphate [periplasm]
   Genes: phoE [b0241] or ompF [b0929] or ompN [b1377] or ompC [b2215]

112. Beta D-galactose transport via diffusion (extracellular to periplasm) (GALBDtex)
   Beta D-Galactose [extracellular space] ⇌ Beta D-Galactose [periplasm]
   Genes: phoE [b0241] or ompF [b0929] or ompN [b1377] or ompC [b2215]

113. D-gluconate transport via diffusion (extracellular to periplasm) (GLCNtex)
   D-Gluconate [extracellular space] ⇌ D-Gluconate [periplasm]
   Genes: phoE [b0241] or ompF [b0929] or ompN [b1377] or ompC [b2215]

114. L-galactonate transport via diffusion (extracellular to periplasm) (GALCTNLtex)
   L-Galactonate [extracellular space] ⇌ L-Galactonate [periplasm]
   Genes: phoE [b0241] or ompF [b0929] or ompN [b1377] or ompC [b2215]

115. D-galactonate transport via diffusion (extracellular to periplasm) (GALCTNtex)
   D-Galactonate [extracellular space] ⇌ D-Galactonate [periplasm]
   Genes: phoE [b0241] or ompF [b0929] or ompN [b1377] or ompC [b2215]

116. D-galactarte transport via diffusion (extracellular to periplasm) (GALCTtex)
   D-Galactarate [extracellular space] ⇌ D-Galactarate [periplasm]
   Genes: phoE [b0241] or ompF [b0929] or ompN [b1377] or ompC [b2215]

117. D-glucarate transport via diffusion (extracellular to periplasm) (GLCRtex)
   D-Glucarate [extracellular space] ⇌ D-Glucarate [periplasm]
   Genes: phoE [b0241] or ompF [b0929] or ompN [b1377] or ompC [b2215]

118. D-glucuronate 1-phosphate transport via diffusion (extracellular to periplasm) (GLCUR1Ptex)
   D-Glucuronate 1-phosphate [extracellular space] ⇌ D-Glucuronate 1-phosphate [periplasm]
   Genes: phoE [b0241] or ompF [b0929] or ompN [b1377] or ompC [b2215]

119. Galactitol transport via diffusion (extracellular to periplasm) (GALTtex)
   Galactitol [extracellular space] ⇌ Galactitol [periplasm]
   Genes: phoE [b0241] or ompF [b0929] or ompN [b1377] or ompC [b2215]

120. D-glucuronat transport via diffusion (extracellular to periplasm) (GLCURtex)
   D-Glucuronate [extracellular space] ⇌ D-Glucuronate [periplasm]
   Genes: phoE [b0241] or ompF [b0929] or ompN [b1377] or ompC [b2215]

121. D-galacturonate transport via diffusion (extracellular to periplasm) (GALURtex)
   D-Galacturonate [extracellular space] ⇌ D-Galacturonate [periplasm]
   Genes: phoE [b0241] or ompF [b0929] or ompN [b1377] or ompC [b2215]

122. Glucose transport via diffusion (extracellular to periplasm) (GLCtex_copy1)
   D-Glucose [extracellular space] ⇌ D-Glucose [periplasm]
   Genes: phoE [b0241] or ompF [b0929] or ompN [b1377] or ompC [b2215]

123. L-glutamine transport via diffusion (extracellular to periplasm) (GLNtex)
   L-Glutamine [extracellular space] ⇌ L-Glutamine [periplasm]
   Genes: phoE [b0241] or ompF [b0929] or ompN [b1377] or ompC [b2215]

124. D-galactose transport via diffusion (extracellular to periplasm) (GALtex)
   D-Galactose [extracellular space] ⇌ D-Galactose [periplasm]
   Genes: phoE [b0241] or ompF [b0929] or ompN [b1377] or ompC [b2215]

125. D-glucosamine 6-phosphate transport via diffusion (extracellular to periplasm) (GAMAN6Ptex)
   D-Glucosamine 6-phosphate [extracellular space] ⇌ D-Glucosamine 6-phosphate [periplasm]
   Genes: phoE [b0241] or ompF [b0929] or ompN [b1377] or ompC [b2215]

126. D-glucosamine transport via diffusion (extracellular to periplasm) (GAMtex)
   D-Glucosamine [extracellular space] ⇌ D-Glucosamine [periplasm]
   Genes: phoE [b0241] or ompF [b0929] or ompN [b1377] or ompC [b2215]

127. Gamma-butyrobetaine transport via diffusion (extracellular to periplasm) (GBBTNtex)
   Gamma-butyrobetaine [extracellular space] ⇌ Gamma-butyrobetaine [periplasm]
   Genes: phoE [b0241] or ompF [b0929] or ompN [b1377] or ompC [b2215]

128. L-glutamate transport via diffusion (extracellular to periplasm) (GLUtex)
   L-Glutamate [extracellular space] ⇌ L-Glutamate [periplasm]
   Genes: phoE [b0241] or ompF [b0929] or ompN [b1377] or ompC [b2215]

129. Glyceraldehyde transport via diffusion (extracellular to periplasm) (GLYALDtex)
   D-Glyceraldehyde [extracellular space] ⇌ D-Glyceraldehyde [periplasm]
   Genes: phoE [b0241] or ompF [b0929] or ompN [b1377] or ompC [b2215]

130. GDP transport via diffusion (extracellular to periplasm) (GDPtex)
   GDP C10H12N5O11P2 [extracellular space] ⇌ GDP C10H12N5O11P2 [periplasm]
   Genes: phoE [b0241] or ompF [b0929] or ompN [b1377] or ompC [b2215]

131. Iron (III) transport via diffusion (extracellular to periplasm) (FE3tex)
   Iron (Fe3+) [extracellular space] ⇌ Iron (Fe3+) [periplasm]
   Genes: phoE [b0241] or ompF [b0929] or ompN [b1377] or ompC [b2215]

132. Glycine betaine transport via diffusion (extracellular to periplasm) (GLYBtex)
   Glycine betaine [extracellular space] ⇌ Glycine betaine [periplasm]
   Genes: phoE [b0241] or ompF [b0929] or ompN [b1377] or ompC [b2215]

133. Glycerol-2-phosphate transport via diffusion (extracellular to periplasm) (GLYC2Ptex)
   Glycerol 2-phosphate [extracellular space] ⇌ Glycerol 2-phosphate [periplasm]
   Genes: phoE [b0241] or ompF [b0929] or ompN [b1377] or ompC [b2215]